Biosynthesis of amino acids - Roseburia intestinalis XB6B4
KEGG pathway rix01230
Organism: Roseburia intestinalis XB6B4 (Prokaryotes > Bacteria > Clostridia > Roseburia)
Genes are placed on KEGG's reference pathway by orthology. The organism may not use every step.
Class: Pathway map

Valine/isoleucine biosynthesis, pyruvate => valine / 2-oxobutanoate => isoleucine (module M00019, complete in this genome)
1. Pyruvate => (S)-2-Acetolactate. (S)-2-Acetolactate + CO2 <=> 2 Pyruvate (R00226, EC 2.2.1.6). Catalysed by acetolactate synthase I/II/III large subunit: RO1_05290, RO1_17160; acetolactate synthase I/III small subunit: RO1_13140, RO1_17170.
2. (S)-2-Acetolactate <=> 3-Hydroxy-3-methyl-2-oxobutanoic acid (R05071, EC 1.1.1.86). Catalysed by ketol-acid reductoisomerase: RO1_13150.
3. 3-Hydroxy-3-methyl-2-oxobutanoic acid => (R)-2,3-Dihydroxy-3-methylbutanoate. (R)-2,3-Dihydroxy-3-methylbutanoate + NADP+ <=> 3-Hydroxy-3-methyl-2-oxobutanoic acid + NADPH + H+ (R04440, EC 1.1.1.86). Catalysed by ketol-acid reductoisomerase: RO1_13150.
- Alternative to steps 2-3: (S)-2-Acetolactate => (R)-2,3-Dihydroxy-3-methylbutanoate. (R)-2,3-Dihydroxy-3-methylbutanoate + NADP+ <=> (S)-2-Acetolactate + NADPH + H+ (R04439, EC 1.1.1.86). Catalysed by ketol-acid reductoisomerase: RO1_13150.
4. (R)-2,3-Dihydroxy-3-methylbutanoate => 3-Methyl-2-oxobutanoic acid. (R)-2,3-Dihydroxy-3-methylbutanoate <=> 3-Methyl-2-oxobutanoic acid + H2O (R04441, EC 4.2.1.9). Catalysed by dihydroxy-acid dehydratase: RO1_05280, RO1_19410.
5. 3-Methyl-2-oxobutanoic acid <=> L-Valine. L-Valine + 2-Oxoglutarate <=> 3-Methyl-2-oxobutanoic acid + L-Glutamate (R01214, EC 2.6.1.42). Catalysed by branched-chain amino acid aminotransferase: RO1_03740.
6. New starting compound: 2-Oxobutanoate => (S)-2-Aceto-2-hydroxybutanoate. Pyruvate + 2-Oxobutanoate <=> (S)-2-Aceto-2-hydroxybutanoate + CO2 (R08648, EC 2.2.1.6). Catalysed by acetolactate synthase I/II/III large subunit: RO1_05290, RO1_17160; acetolactate synthase I/III small subunit: RO1_13140, RO1_17170.
7. (S)-2-Aceto-2-hydroxybutanoate <=> (R)-3-Hydroxy-3-methyl-2-oxopentanoate (R05069, EC 1.1.1.86). Catalysed by ketol-acid reductoisomerase: RO1_13150.
8. (R)-3-Hydroxy-3-methyl-2-oxopentanoate => (R)-2,3-Dihydroxy-3-methylpentanoate. (R)-2,3-Dihydroxy-3-methylpentanoate + NADP+ <=> (R)-3-Hydroxy-3-methyl-2-oxopentanoate + NADPH + H+ (R05068, EC 1.1.1.86). Catalysed by ketol-acid reductoisomerase: RO1_13150.
9. (R)-2,3-Dihydroxy-3-methylpentanoate => (S)-3-Methyl-2-oxopentanoic acid. (R)-2,3-Dihydroxy-3-methylpentanoate <=> (S)-3-Methyl-2-oxopentanoic acid + H2O (R05070, EC 4.2.1.9). Catalysed by dihydroxy-acid dehydratase: RO1_05280, RO1_19410.
10. (S)-3-Methyl-2-oxopentanoic acid <=> L-Isoleucine. L-Isoleucine + 2-Oxoglutarate <=> (S)-3-Methyl-2-oxopentanoic acid + L-Glutamate (R02199, EC 2.6.1.42). Catalysed by branched-chain amino acid aminotransferase: RO1_03740.

Histidine biosynthesis, PRPP => histidine (module M00026, complete in this genome)
1. 5-Phospho-alpha-D-ribose 1-diphosphate => 1-(5-Phospho-D-ribosyl)-ATP. 1-(5-Phospho-D-ribosyl)-ATP + Diphosphate <=> ATP + 5-Phospho-alpha-D-ribose 1-diphosphate (R01071, EC 2.4.2.17). Catalysed by ATP phosphoribosyltransferase: RO1_14090; ATP phosphoribosyltransferase regulatory subunit: RO1_14080.
2. 1-(5-Phospho-D-ribosyl)-ATP => Phosphoribosyl-AMP. 1-(5-Phospho-D-ribosyl)-ATP + H2O <=> Phosphoribosyl-AMP + Diphosphate (R04035, EC 3.6.1.31). Catalysed by phosphoribosyl-AMP cyclohydrolase / phosphoribosyl-ATP pyrophosphohydrolase: RO1_14130.
3. Phosphoribosyl-AMP => 5-(5-Phospho-D-ribosylaminoformimino)-1-(5-phosphoribosyl)-imidazole-4-carboxamide. Phosphoribosyl-AMP + H2O <=> 5-(5-Phospho-D-ribosylaminoformimino)-1-(5-phosphoribosyl)-imidazole-4-carboxamide (R04037, EC 3.5.4.19). Catalysed by phosphoribosyl-AMP cyclohydrolase / phosphoribosyl-ATP pyrophosphohydrolase: RO1_14130.
4. 5-(5-Phospho-D-ribosylaminoformimino)-1-(5-phosphoribosyl)-imidazole-4-carboxamide <=> N-(5'-Phospho-D-1'-ribulosylformimino)-5-amino-1-(5''-phospho-D-ribosyl)-4-imidazolecarboxamide (R04640, EC 5.3.1.16). Catalysed by phosphoribosylformimino-5-aminoimidazole carboxamide ribotide isomerase: RO1_05120.
5. N-(5'-Phospho-D-1'-ribulosylformimino)-5-amino-1-(5''-phospho-D-ribosyl)-4-imidazolecarboxamide => D-erythro-1-(Imidazol-4-yl)glycerol 3-phosphate. N-(5'-Phospho-D-1'-ribulosylformimino)-5-amino-1-(5''-phospho-D-ribosyl)-4-imidazolecarboxamide + L-Glutamine <=> D-erythro-1-(Imidazol-4-yl)glycerol 3-phosphate + 1-(5'-Phosphoribosyl)-5-amino-4-imidazolecarboxamide + L-Glutamate (R04558, EC 4.3.2.10). Catalysed by imidazole glycerol-phosphate synthase subunit HisF: RO1_22350; imidazole glycerol-phosphate synthase subunit HisH: RO1_22340.
6. D-erythro-1-(Imidazol-4-yl)glycerol 3-phosphate => 3-(Imidazol-4-yl)-2-oxopropyl phosphate. D-erythro-1-(Imidazol-4-yl)glycerol 3-phosphate <=> 3-(Imidazol-4-yl)-2-oxopropyl phosphate + H2O (R03457, EC 4.2.1.19). Catalysed by imidazoleglycerol-phosphate dehydratase: RO1_14110.
7. 3-(Imidazol-4-yl)-2-oxopropyl phosphate => L-Histidinol phosphate. L-Histidinol phosphate + 2-Oxoglutarate <=> 3-(Imidazol-4-yl)-2-oxopropyl phosphate + L-Glutamate (R03243, EC 2.6.1.9). Catalysed by histidinol-phosphate aminotransferase: RO1_26560.
8. L-Histidinol phosphate => L-Histidinol. L-Histidinol phosphate + H2O <=> L-Histidinol + Orthophosphate (R03013, EC 3.1.3.15). Catalysed by histidinol-phosphatase (PHP family): RO1_27420.
9. L-Histidinol => L-Histidinal. L-Histidinol + NAD+ <=> L-Histidinal + NADH + H+ (R03012, EC 1.1.1.23). Catalysed by histidinol dehydrogenase: RO1_14100.
10. L-Histidinal => L-Histidine. L-Histidinal + H2O + NAD+ <=> L-Histidine + NADH + H+ (R01163, EC 1.1.1.23). Catalysed by histidinol dehydrogenase: RO1_14100.

Ornithine biosynthesis, glutamate => ornithine (module M00028, complete in this genome)
1. L-Glutamate => N-Acetyl-L-glutamate. Acetyl-CoA + L-Glutamate <=> CoA + N-Acetyl-L-glutamate (R00259, EC 2.3.1.1). Catalysed by glutamate N-acetyltransferase / amino-acid N-acetyltransferase: RO1_06340; N-acetylglutamate synthase: RO1_06330.
2. N-Acetyl-L-glutamate => N-Acetyl-L-glutamate 5-phosphate. ATP + N-Acetyl-L-glutamate <=> ADP + N-Acetyl-L-glutamate 5-phosphate (R02649, EC 2.7.2.8). Catalysed by acetylglutamate kinase: RO1_06350.
3. N-Acetyl-L-glutamate 5-phosphate => N-Acetyl-L-glutamate 5-semialdehyde. N-Acetyl-L-glutamate 5-semialdehyde + Orthophosphate + NADP+ <=> N-Acetyl-L-glutamate 5-phosphate + NADPH + H+ (R03443, EC 1.2.1.38). Catalysed by N-acetyl-gamma-glutamyl-phosphate reductase: RO1_06320.
4. N-Acetyl-L-glutamate 5-semialdehyde => N-Acetylornithine. N-Acetylornithine + 2-Oxoglutarate <=> N-Acetyl-L-glutamate 5-semialdehyde + L-Glutamate (R02283, EC 2.6.1.11). Catalysed by acetylornithine/N-succinyldiaminopimelate aminotransferase: RO1_06360.
5. N-Acetylornithine => L-Ornithine. N-Acetylornithine + L-Glutamate <=> L-Ornithine + N-Acetyl-L-glutamate (R02282, EC 2.3.1.35). Catalysed by glutamate N-acetyltransferase / amino-acid N-acetyltransferase: RO1_06340.

Pentose phosphate pathway, non-oxidative phase, fructose-6P => ribose-5P (module M00007, complete in this genome)
1. D-Fructose 6-phosphate + D-Glyceraldehyde 3-phosphate <=> D-Erythrose 4-phosphate + D-Xylulose 5-phosphate (R01067, EC 2.2.1.1). Catalysed by transketolase: RO1_01550, RO1_01560, RO1_27580, RO1_27590.
2. D-Erythrose 4-phosphate + D-Fructose 6-phosphate <=> Sedoheptulose 7-phosphate + D-Glyceraldehyde 3-phosphate. Sedoheptulose 7-phosphate + D-Glyceraldehyde 3-phosphate <=> D-Erythrose 4-phosphate + D-Fructose 6-phosphate (R08575, EC 2.2.1.2). Catalysed by transaldolase: RO1_27570.
3. Sedoheptulose 7-phosphate + D-Glyceraldehyde 3-phosphate <=> D-Ribose 5-phosphate + D-Xylulose 5-phosphate (R01641, EC 2.2.1.1). Catalysed by transketolase: RO1_01550, RO1_01560, RO1_27580, RO1_27590.
4. D-Xylulose 5-phosphate <=> D-Ribulose 5-phosphate. D-Ribulose 5-phosphate <=> D-Xylulose 5-phosphate (R01529, EC 5.1.3.1). Catalysed by ribulose-phosphate 3-epimerase: RO1_39460.
5. D-Ribulose 5-phosphate <=> D-Ribose 5-phosphate. D-Ribose 5-phosphate <=> D-Ribulose 5-phosphate (R01056, EC 5.3.1.6). Catalysed by ribose 5-phosphate isomerase B: RO1_39560.

Serine biosynthesis, glycerate-3P => serine (module M00020, complete in this genome)
1. 3-Phospho-D-glycerate <=> 3-Phosphonooxypyruvate. 3-Phospho-D-glycerate + NAD+ <=> 3-Phosphonooxypyruvate + NADH + H+ (R01513, EC 1.1.1.95). Catalysed by D-3-phosphoglycerate dehydrogenase / 2-oxoglutarate reductase: RO1_05310.
2. 3-Phosphonooxypyruvate <=> O-Phospho-L-serine. O-Phospho-L-serine + 2-Oxoglutarate <=> 3-Phosphonooxypyruvate + L-Glutamate (R04173, EC 2.6.1.52). Catalysed by phosphoserine aminotransferase: RO1_05300.
3. O-Phospho-L-serine => L-Serine. O-Phospho-L-serine + H2O <=> L-Serine + Orthophosphate (R00582, EC 3.1.3.3). Catalysed by phosphoserine / homoserine phosphotransferase: RO1_22950.

Proline biosynthesis, glutamate => proline (module M00015, complete in this genome)
1. L-Glutamate => L-Glutamyl 5-phosphate. ATP + L-Glutamate <=> ADP + L-Glutamyl 5-phosphate (R00239, EC 2.7.2.11). Catalysed by glutamate 5-kinase: RO1_13290.
2. L-Glutamyl 5-phosphate => L-Glutamate 5-semialdehyde. L-Glutamate 5-semialdehyde + Orthophosphate + NADP+ <=> L-Glutamyl 5-phosphate + NADPH + H+ (R03313, EC 1.2.1.41). Catalysed by glutamate-5-semialdehyde dehydrogenase: RO1_13320.
3. L-Glutamate 5-semialdehyde => (S)-1-Pyrroline-5-carboxylate. L-Glutamate 5-semialdehyde <=> (S)-1-Pyrroline-5-carboxylate + H2O (R03314). Non-enzymatic.
4. (S)-1-Pyrroline-5-carboxylate => L-Proline. L-Proline + NADP+ <=> (S)-1-Pyrroline-5-carboxylate + NADPH + H+ (R01251, EC 1.5.1.2). Catalysed by pyrroline-5-carboxylate reductase: RO1_21240.

Arginine biosynthesis, ornithine => arginine (module M00844, complete in this genome)
1. Carbamoyl phosphate + L-Ornithine => L-Citrulline. Carbamoyl phosphate + L-Ornithine <=> Orthophosphate + L-Citrulline (R01398, EC 2.1.3.3). Catalysed by ornithine carbamoyltransferase: RO1_32910.
2. L-Citrulline + L-Aspartate => N-(L-Arginino)succinate. ATP + L-Citrulline + L-Aspartate <=> AMP + Diphosphate + N-(L-Arginino)succinate (R01954, EC 6.3.4.5). Catalysed by argininosuccinate synthase: RO1_06310.
3. N-(L-Arginino)succinate => L-Arginine + Fumarate. N-(L-Arginino)succinate <=> Fumarate + L-Arginine (R01086, EC 4.3.2.1). Catalysed by argininosuccinate lyase: RO1_12970.

Cysteine biosynthesis, serine => cysteine (module M00021, complete in this genome)
1. L-Serine => O-Acetyl-L-serine. L-Serine + Acetyl-CoA <=> O-Acetyl-L-serine + CoA (R00586, EC 2.3.1.30). Catalysed by serine O-acetyltransferase: RO1_22440.
2. O-Acetyl-L-serine + Hydrogen sulfide => L-Cysteine. O-Acetyl-L-serine + Hydrogen sulfide <=> L-Cysteine + Acetate (R00897, EC 2.5.1.47). Catalysed by cysteine synthase: RO1_42310.

Lysine biosynthesis, DAP aminotransferase pathway, aspartate => lysine (module M00527, partly present)
1. L-Aspartate => 4-Phospho-L-aspartate. Reaction R00480. No gene is listed for this step.
2. 4-Phospho-L-aspartate => L-Aspartate 4-semialdehyde. L-Aspartate 4-semialdehyde + Orthophosphate + NADP+ <=> 4-Phospho-L-aspartate + NADPH + H+ (R02291, EC 1.2.1.11). Catalysed by aspartate-semialdehyde dehydrogenase: RO1_12980.
3. L-Aspartate 4-semialdehyde => (2S,4S)-4-Hydroxy-2,3,4,5-tetrahydrodipicolinate. L-Aspartate 4-semialdehyde + Pyruvate <=> (2S,4S)-4-Hydroxy-2,3,4,5-tetrahydrodipicolinate + H2O (R10147, EC 4.3.3.7). Catalysed by 4-hydroxy-tetrahydrodipicolinate synthase: RO1_05550.
4. (2S,4S)-4-Hydroxy-2,3,4,5-tetrahydrodipicolinate => 2,3,4,5-Tetrahydrodipicolinate. 2,3,4,5-Tetrahydrodipicolinate + NAD+ + H2O <=> (2S,4S)-4-Hydroxy-2,3,4,5-tetrahydrodipicolinate + NADH + H+ (R04198, EC 1.17.1.8). Catalysed by 4-hydroxy-tetrahydrodipicolinate reductase: RO1_05560. Alternatively: 2,3,4,5-Tetrahydrodipicolinate + NADP+ + H2O <=> (2S,4S)-4-Hydroxy-2,3,4,5-tetrahydrodipicolinate + NADPH + H+ (R04199, EC 1.17.1.8). Catalysed by 4-hydroxy-tetrahydrodipicolinate reductase: RO1_05560.
5. 2,3,4,5-Tetrahydrodipicolinate => LL-2,6-Diaminoheptanedioate. LL-2,6-Diaminoheptanedioate + 2-Oxoglutarate <=> 2,3,4,5-Tetrahydrodipicolinate + L-Glutamate + H2O (R07613, EC 2.6.1.83). Catalysed by LL-diaminopimelate aminotransferase: RO1_22920.
6. LL-2,6-Diaminoheptanedioate <=> meso-2,6-Diaminoheptanedioate (R02735, EC 5.1.1.7). Catalysed by diaminopimelate epimerase: RO1_07670, RO1_11620.
7. meso-2,6-Diaminoheptanedioate => L-Lysine. meso-2,6-Diaminoheptanedioate <=> L-Lysine + CO2 (R00451, EC 4.1.1.20). Catalysed by diaminopimelate decarboxylase: RO1_03930.

Methionine biosynthesis, aspartate => homoserine => methionine (module M00017, partly present)
1. L-Aspartate => 4-Phospho-L-aspartate. Reaction R00480. No gene is listed for this step.
2. 4-Phospho-L-aspartate => L-Aspartate 4-semialdehyde. Reaction R02291 (RO1_12980), as in step 2 of module M00527.
3. L-Aspartate 4-semialdehyde => L-Homoserine. L-Homoserine + NAD+ <=> L-Aspartate 4-semialdehyde + NADH + H+ (R01773, EC 1.1.1.3). Catalysed by homoserine dehydrogenase: RO1_16460. Alternatively: L-Homoserine + NADP+ <=> L-Aspartate 4-semialdehyde + NADPH + H+ (R01775, EC 1.1.1.3). Catalysed by homoserine dehydrogenase: RO1_16460.
4. L-Homoserine => O-Succinyl-L-homoserine. Reaction R01777. No gene is listed for this step.
5. O-Succinyl-L-homoserine => L-Cystathionine. O-Succinyl-L-homoserine + L-Cysteine <=> L-Cystathionine + Succinate (R03260, EC 2.5.1.48). Catalysed by cystathionine gamma-synthase: RO1_07660.
6. From the product of step 3: L-Homoserine => O-Phospho-L-homoserine. ATP + L-Homoserine <=> ADP + O-Phospho-L-homoserine (R01771, EC 2.7.1.39). Catalysed by phosphoserine / homoserine phosphotransferase: RO1_22950.
7. O-Phospho-L-homoserine => L-Cystathionine. Reaction R13363. No gene is listed for this step.
8. L-Cystathionine => L-Homocysteine. L-Cystathionine + H2O <=> L-Homocysteine + Ammonia + Pyruvate (R01286, EC 4.4.1.13). Catalysed by cysteine-S-conjugate beta-lyase: RO1_12720, RO1_40000.
9. L-Homocysteine => L-Methionine. 5-Methyltetrahydrofolate + L-Homocysteine <=> Tetrahydrofolate + L-Methionine (R00946, EC 2.1.1.13). Catalysed by 5-methyltetrahydrofolate--homocysteine methyltransferase: RO1_22390.

Shikimate pathway, phosphoenolpyruvate + erythrose-4P => chorismate (module M00022, partly present)
1. Phosphoenolpyruvate + D-Erythrose 4-phosphate => 2-Dehydro-3-deoxy-D-arabino-heptonate 7-phosphate. Phosphoenolpyruvate + D-Erythrose 4-phosphate + H2O <=> 2-Dehydro-3-deoxy-D-arabino-heptonate 7-phosphate + Orthophosphate (R01826, EC 2.5.1.54). Catalysed by 3-deoxy-7-phosphoheptulonate synthase: RO1_12250, RO1_32190.
2. 2-Dehydro-3-deoxy-D-arabino-heptonate 7-phosphate => 3-Dehydroquinate. 2-Dehydro-3-deoxy-D-arabino-heptonate 7-phosphate <=> 3-Dehydroquinate + Orthophosphate (R03083, EC 4.2.3.4). Catalysed by 3-dehydroquinate synthase: RO1_14430.
3. 3-Dehydroquinate => 3-Dehydroshikimate. 3-Dehydroquinate <=> 3-Dehydroshikimate + H2O (R03084, EC 4.2.1.10). Catalysed by 3-dehydroquinate dehydratase I: RO1_12260, RO1_38470.
4. 3-Dehydroshikimate => Shikimate. Reaction R02413. No gene is listed for this step.
5. Shikimate => Shikimate 3-phosphate. ATP + Shikimate <=> ADP + Shikimate 3-phosphate (R02412, EC 2.7.1.71). Catalysed by shikimate kinase: RO1_36810, RO1_38530.
6. Shikimate 3-phosphate => 5-O-(1-Carboxyvinyl)-3-phosphoshikimate. Phosphoenolpyruvate + Shikimate 3-phosphate <=> Orthophosphate + 5-O-(1-Carboxyvinyl)-3-phosphoshikimate (R03460, EC 2.5.1.19). Catalysed by 3-phosphoshikimate 1-carboxyvinyltransferase: RO1_05170.
7. 5-O-(1-Carboxyvinyl)-3-phosphoshikimate => Chorismate. 5-O-(1-Carboxyvinyl)-3-phosphoshikimate <=> Chorismate + Orthophosphate (R01714, EC 4.2.3.5). Catalysed by chorismate synthase: RO1_05150.

Tryptophan biosynthesis, chorismate => tryptophan (module M00023, partly present)
1. Chorismate => Anthranilate. Chorismate + Ammonia <=> Anthranilate + Pyruvate + H2O (R00985, EC 4.1.3.27). Catalysed by anthranilate synthase component I: RO1_10690; anthranilate synthase component II: RO1_10700. Alternatively: Chorismate + L-Glutamine <=> Anthranilate + Pyruvate + L-Glutamate (R00986, EC 4.1.3.27). Catalysed by anthranilate synthase component I: RO1_10690; anthranilate synthase component II: RO1_10700.
2. Anthranilate => N-(5-Phospho-D-ribosyl)anthranilate. N-(5-Phospho-D-ribosyl)anthranilate + Diphosphate <=> Anthranilate + 5-Phospho-alpha-D-ribose 1-diphosphate (R01073, EC 2.4.2.18). Catalysed by anthranilate phosphoribosyltransferase: RO1_10750.
3. N-(5-Phospho-D-ribosyl)anthranilate => 1-(2-Carboxyphenylamino)-1-deoxy-D-ribulose 5-phosphate. Reaction R03509. No gene is listed for this step.
4. 1-(2-Carboxyphenylamino)-1-deoxy-D-ribulose 5-phosphate => Indoleglycerol phosphate. 1-(2-Carboxyphenylamino)-1-deoxy-D-ribulose 5-phosphate <=> Indoleglycerol phosphate + CO2 + H2O (R03508, EC 4.1.1.48). Catalysed by indole-3-glycerol phosphate synthase: RO1_10710.
5. Indoleglycerol phosphate => L-Tryptophan. L-Serine + Indoleglycerol phosphate <=> L-Tryptophan + D-Glyceraldehyde 3-phosphate + H2O (R02722, EC 4.2.1.20). Catalysed by tryptophan synthase alpha chain: RO1_10740; tryptophan synthase beta chain: RO1_10730; tryptophan synthase beta chain: RO1_08030.

Glycolysis, core module involving three-carbon compounds (module M00002, partly present)
1. Glycerone phosphate <=> D-Glyceraldehyde 3-phosphate. Reaction R01015. No gene is listed for this step.
2. D-Glyceraldehyde 3-phosphate <=> 3-Phospho-D-glyceroyl phosphate. D-Glyceraldehyde 3-phosphate + Orthophosphate + NAD+ <=> 3-Phospho-D-glyceroyl phosphate + NADH + H+ (R01061, EC 1.2.1.12). Catalysed by glyceraldehyde 3-phosphate dehydrogenase (phosphorylating): RO1_27430.
3. 3-Phospho-D-glyceroyl phosphate <=> 3-Phospho-D-glycerate. ATP + 3-Phospho-D-glycerate <=> ADP + 3-Phospho-D-glyceroyl phosphate (R01512, EC 2.7.2.3). Catalysed by phosphoglycerate kinase: RO1_27440.
4. 3-Phospho-D-glycerate <=> 2-Phospho-D-glycerate. 2-Phospho-D-glycerate <=> 3-Phospho-D-glycerate (R01518, EC 5.4.2.11, 5.4.2.12). Catalysed by 2,3-bisphosphoglycerate-dependent phosphoglycerate mutase: RO1_16940; 2,3-bisphosphoglycerate-independent phosphoglycerate mutase: RO1_27480.
5. 2-Phospho-D-glycerate <=> Phosphoenolpyruvate. 2-Phospho-D-glycerate <=> Phosphoenolpyruvate + H2O (R00658, EC 4.2.1.11). Catalysed by enolase 1/2/3: RO1_27160, RO1_36490.
6. Phosphoenolpyruvate => Pyruvate. ATP + Pyruvate <=> ADP + Phosphoenolpyruvate (R00200, EC 2.7.1.40). Catalysed by pyruvate kinase: RO1_02930.

Phenylalanine biosynthesis, chorismate => phenylpyruvate => phenylalanine (module M00024, partly present)
1. Chorismate <=> Prephenate (R01715, EC 5.4.99.5). Catalysed by chorismate mutase: RO1_16450; chorismate mutase / prephenate dehydratase: RO1_09900.
2. Prephenate => Phenylpyruvate. Prephenate <=> Phenylpyruvate + H2O + CO2 (R01373, EC 4.2.1.51). Catalysed by chorismate mutase / prephenate dehydratase: RO1_09900.
3. Phenylpyruvate => L-Phenylalanine. L-Phenylalanine + 2-Oxoglutarate <=> Phenylpyruvate + L-Glutamate (R00694, EC 2.6.1.1, 2.6.1.9). Catalysed by histidinol-phosphate aminotransferase: RO1_26560; aspartate aminotransferase: RO1_26550.

Tyrosine biosynthesis, chorismate => HPP => tyrosine (module M00025, partly present)
1. Chorismate => Prephenate. Reaction R01715 (RO1_16450, RO1_09900), as in step 1 of module M00024.
2. Prephenate => 3-(4-Hydroxyphenyl)pyruvate. Prephenate + NAD+ <=> 3-(4-Hydroxyphenyl)pyruvate + CO2 + NADH + H+ (R01728, EC 1.3.1.12). Catalysed by prephenate dehydrogenase: RO1_15120.
3. 3-(4-Hydroxyphenyl)pyruvate => L-Tyrosine. L-Tyrosine + 2-Oxoglutarate <=> 3-(4-Hydroxyphenyl)pyruvate + L-Glutamate (R00734, EC 2.6.1.1, 2.6.1.9). Catalysed by histidinol-phosphate aminotransferase: RO1_26560; aspartate aminotransferase: RO1_26550.

Isoleucine biosynthesis, pyruvate => 2-oxobutanoate (module M00535, partly present)
1. Pyruvate => (R)-2-Methylmalate. Reaction R07399. No gene is listed for this step.
2. (R)-2-Methylmalate => 2-Methylmaleate. (R)-2-Methylmalate <=> 2-Methylmaleate + H2O (R03896, EC 4.2.1.35). Catalysed by 3-isopropylmalate/(R)-2-methylmalate dehydratase large subunit: RO1_13190; 3-isopropylmalate/(R)-2-methylmalate dehydratase small subunit: RO1_13200.
3. 2-Methylmaleate => D-erythro-3-Methylmalate. 2-Methylmaleate + H2O <=> D-erythro-3-Methylmalate (R03898, EC 4.2.1.35). Catalysed by 3-isopropylmalate/(R)-2-methylmalate dehydratase large subunit: RO1_13190; 3-isopropylmalate/(R)-2-methylmalate dehydratase small subunit: RO1_13200.
4. D-erythro-3-Methylmalate => 2-Oxobutanoate. 2-Oxobutanoate + CO2 + NADH + H+ <=> D-erythro-3-Methylmalate + NAD+ (R00994, EC 1.1.1.85). Catalysed by 3-isopropylmalate dehydrogenase: RO1_05270.

Cysteine biosynthesis, methionine => cysteine (module M00609, partly present)
1. L-Methionine => S-Adenosyl-L-methionine. Orthophosphate + Diphosphate + S-Adenosyl-L-methionine <=> ATP + L-Methionine + H2O (R00177, EC 2.5.1.6). Catalysed by S-adenosylmethionine synthetase: RO1_36870.
2. S-Adenosyl-L-methionine => S-Adenosyl-L-homocysteine. Reaction R10404. No gene is listed for this step.
3. S-Adenosyl-L-homocysteine => S-Ribosyl-L-homocysteine. S-Adenosyl-L-homocysteine + H2O <=> S-Ribosyl-L-homocysteine + Adenine (R00194, EC 3.2.2.9). Catalysed by adenosylhomocysteine nucleosidase: RO1_22980.
4. S-Ribosyl-L-homocysteine => L-Homocysteine. S-Ribosyl-L-homocysteine <=> (S)-4,5-Dihydroxypentane-2,3-dione + L-Homocysteine (R01291, EC 4.4.1.21). Catalysed by S-ribosylhomocysteine lyase: RO1_22970.
5. L-Homocysteine => L-Cystathionine. Reaction R10305. No gene is listed for this step.
6. L-Cystathionine => L-Cysteine. Reaction R01001. No gene is listed for this step.

Formaldehyde assimilation, ribulose monophosphate pathway (module M00345, partly present)
1. D-Ribulose 5-phosphate + Formaldehyde <=> D-arabino-Hex-3-ulose 6-phosphate. Reaction R05338. No gene is listed for this step.
2. D-arabino-Hex-3-ulose 6-phosphate <=> D-Fructose 6-phosphate. Reaction R05339. No gene is listed for this step.
3. D-Fructose 6-phosphate <=> D-Fructose 1,6-bisphosphate. ATP + D-Fructose 6-phosphate <=> ADP + D-Fructose 1,6-bisphosphate (R00756, EC 2.7.1.11). Catalysed by 6-phosphofructokinase 1: RO1_25700; ATP-dependent phosphofructokinase / diphosphate-dependent phosphofructokinase: RO1_01220, RO1_04120.
4. D-Fructose 1,6-bisphosphate <=> D-Glyceraldehyde 3-phosphate. D-Fructose 1,6-bisphosphate <=> Glycerone phosphate + D-Glyceraldehyde 3-phosphate (R01068, EC 4.1.2.13). Catalysed by fructose-bisphosphate aldolase, class II: RO1_24870.

Citrate cycle, first carbon oxidation, oxaloacetate => 2-oxoglutarate (module M00010, partly present)
1. Oxaloacetate + Acetyl-CoA => Citrate. Citrate + CoA <=> Acetyl-CoA + H2O + Oxaloacetate (R00351, EC 2.3.3.1, 2.3.3.3, 2.3.3.5). Catalysed by citrate synthase: RO1_33800; 2-methylcitrate synthase: RO1_11370, RO1_15320; citrate (Re)-synthase: RO1_15050.
2. Citrate => Isocitrate. Reaction R01325 then R01900 or R01324. No gene is listed for this step.
3. Isocitrate => 2-Oxoglutarate. Isocitrate + NADP+ <=> Oxalosuccinate + NADPH + H+ (R01899, EC 1.1.1.42). Catalysed by isocitrate dehydrogenase: RO1_15030. Then: Oxalosuccinate <=> 2-Oxoglutarate + CO2 (R00268, EC 1.1.1.42). Catalysed by isocitrate dehydrogenase: RO1_15030. Alternatively: Isocitrate + NADP+ <=> 2-Oxoglutarate + CO2 + NADPH + H+ (R00267, EC 1.1.1.42). Catalysed by isocitrate dehydrogenase: RO1_15030.

Further reactions
- N-Succinyl-2-L-amino-6-oxoheptanedioate => N-Succinyl-LL-2,6-diaminoheptanedioate. N-Succinyl-LL-2,6-diaminoheptanedioate + 2-Oxoglutarate <=> N-Succinyl-2-L-amino-6-oxoheptanedioate + L-Glutamate (R04475, EC 2.6.1.17). Catalysed by acetylornithine/N-succinyldiaminopimelate aminotransferase: RO1_06360.
- L-Threonine => 2-Oxobutanoate. L-Threonine <=> 2-Oxobutanoate + Ammonia (R00996, EC 4.3.1.19). Catalysed by threonine dehydratase: RO1_22790.
- O-Phospho-L-homoserine => L-Threonine. O-Phospho-L-homoserine + H2O <=> L-Threonine + Orthophosphate (R01466, EC 4.2.3.1). Catalysed by threonine synthase: RO1_15390.
- L-Arogenate => L-Phenylalanine. L-Arogenate <=> L-Phenylalanine + H2O + CO2 (R00691, EC 4.2.1.51). Catalysed by chorismate mutase / prephenate dehydratase: RO1_09900.
- D-Ribose 5-phosphate => 5-Phospho-alpha-D-ribose 1-diphosphate. ATP + D-Ribose 5-phosphate <=> AMP + 5-Phospho-alpha-D-ribose 1-diphosphate (R01049, EC 2.7.6.1). Catalysed by ribose-phosphate pyrophosphokinase: RO1_36680.
- 3-Methyl-2-oxobutanoic acid => alpha-Isopropylmalate. alpha-Isopropylmalate + CoA <=> Acetyl-CoA + 3-Methyl-2-oxobutanoic acid + H2O (R01213, EC 2.3.3.13). Catalysed by 2-isopropylmalate synthase: RO1_42230.
- alpha-Isopropylmalate => (2R,3S)-3-Isopropylmalate. (2R,3S)-3-Isopropylmalate <=> alpha-Isopropylmalate (R10170, EC 4.2.1.33). Catalysed by 3-isopropylmalate/(R)-2-methylmalate dehydratase large subunit: RO1_13190; 3-isopropylmalate/(R)-2-methylmalate dehydratase small subunit: RO1_13200.
- (2R,3S)-3-Isopropylmalate => 4-Methyl-2-oxopentanoate. (2R,3S)-3-Isopropylmalate + NAD+ <=> 4-Methyl-2-oxopentanoate + CO2 + NADH + H+ (R10052, EC 1.1.1.85). Catalysed by 3-isopropylmalate dehydrogenase: RO1_05270.
- L-Aspartate <=> Oxaloacetate. L-Aspartate + 2-Oxoglutarate <=> Oxaloacetate + L-Glutamate (R00355, EC 2.6.1.1). Catalysed by aspartate aminotransferase: RO1_26550.
- L-Aspartate => L-Asparagine. ATP + L-Aspartate + Ammonia <=> AMP + Diphosphate + L-Asparagine (R00483, EC 6.3.1.1). Catalysed by aspartate--ammonia ligase: RO1_05670.
- L-Aspartate => L-Asparagine. ATP + L-Aspartate + L-Glutamine + H2O <=> AMP + Diphosphate + L-Asparagine + L-Glutamate (R00578, EC 6.3.5.4). Catalysed by asparagine synthase (glutamine-hydrolysing): RO1_06480, RO1_20900.
- L-Glutamate => L-Glutamine. ATP + L-Glutamate + Ammonia <=> ADP + Orthophosphate + L-Glutamine (R00253, EC 6.3.1.2). Catalysed by glutamine synthetase: RO1_05130, RO1_24860.
- L-Glutamine => L-Glutamate. 2 L-Glutamate + NADP+ <=> L-Glutamine + 2-Oxoglutarate + NADPH + H+ (R00114, EC 1.4.1.13). Catalysed by glutamate synthase (NADPH) large chain: RO1_23620; glutamate synthase (NADPH) small chain: RO1_11110, RO1_23630.
- L-Threonine <=> Glycine. L-Threonine <=> Glycine + Acetaldehyde (R00751, EC 4.1.2.48). Catalysed by threonine aldolase: RO1_10760.
- Glycine <=> L-Serine. 5,10-Methylenetetrahydrofolate + Glycine + H2O <=> Tetrahydrofolate + L-Serine (R00945, EC 2.1.2.1). Catalysed by glycine hydroxymethyltransferase: RO1_04060.
- L-Serine => Pyruvate. L-Serine <=> Pyruvate + Ammonia (R00220, EC 4.3.1.17, 4.3.1.19). Catalysed by L-serine dehydratase: RO1_42650, RO1_42660; threonine dehydratase: RO1_22790.
- (S)-1-Pyrroline-5-carboxylate => L-Proline. L-Proline + NAD+ <=> (S)-1-Pyrroline-5-carboxylate + NADH + H+ (R01248, EC 1.5.1.2). Catalysed by pyrroline-5-carboxylate reductase: RO1_21240.
- O-Phospho-L-serine => L-Cysteine. O-Phospho-L-serine + Hydrogen sulfide <=> L-Cysteine + Orthophosphate (R07274, EC 2.5.1.47). Catalysed by cysteine synthase: RO1_42310.
- L-Histidinol => L-Histidine. L-Histidinol + 2 NAD+ + H2O <=> L-Histidine + 2 NADH + 2 H+ (R01158, EC 1.1.1.23). Catalysed by histidinol dehydrogenase: RO1_14100.
- L-Leucine <=> 4-Methyl-2-oxopentanoate. L-Leucine + 2-Oxoglutarate <=> 4-Methyl-2-oxopentanoate + L-Glutamate (R01090, EC 2.6.1.42). Catalysed by branched-chain amino acid aminotransferase: RO1_03740.

Modules complete in this genome
- Valine/isoleucine biosynthesis, pyruvate => valine / 2-oxobutanoate => isoleucine (M00019)
- Serine biosynthesis, glycerate-3P => serine (M00020)
- Cysteine biosynthesis, serine => cysteine (M00021)
- Histidine biosynthesis, PRPP => histidine (M00026)
- Ornithine biosynthesis, glutamate => ornithine (M00028)
- PRPP biosynthesis, ribose-5P => PRPP (M00005)
- Pentose phosphate pathway, non-oxidative phase, fructose-6P => ribose-5P (M00007)
- Proline biosynthesis, glutamate => proline (M00015)
- Isoleucine biosynthesis, threonine => 2-oxobutanoate => isoleucine (M00570)
- Leucine biosynthesis, 2-oxoisovalerate => 2-oxoisocaproate (M00432)
- Arginine biosynthesis, ornithine => arginine (M00844)
